AGORA2 Escherichia coli KTE54: Heme synthesis
Organism: Escherichia coli KTE54
9 reactions and 11 genes.

- Fe2+ + Protoporphyrin => 2 proton + Protoheme in the cytosol. Ferrochelatase, Cytosol, encoded by A1SG_RS13245.
- Farnesyl diphosphate + Water + Protoheme => Heme O + Diphosphate in the cytosol. Heme O synthase (EC 2.5.1.-), encoded by A1SG_RS13475.
- L-Glutamate 1-semialdehyde <=> 5-Amino-4-oxopentanoate in the cytosol. glutamate-1-semialdehyde aminotransferase (EC 5.4.3.8), encoded by A1SG_RS14915.
- 2 5-Amino-4-oxopentanoate => 2 Water + proton + Porphobilinogen in the cytosol. Porphobilinogen Synthase (EC 4.2.1.24), encoded by A1SG_RS13755.
- Water + 4 Porphobilinogen => Hydroxymethylbilane + 4 Ammonium in the cytosol. Hydroxymethylbilane Synthase (EC 2.5.1.61, 4.3.1.8), encoded by A1SG_RS18520.
- Hydroxymethylbilane => Water + Uroporphyrinogen III in the cytosol. Uroporphyrinogen-Iii Synthase (EC 4.2.1.75), encoded by (WP_000026054.1 or A1SG_RS18525) or (A1SG_RS13910 or WP_001275859.1).
- 4 proton + Uroporphyrinogen III => 4 Carbon dioxide + Coproporphyrinogen III in the cytosol. Uroporphyrinogen Decarboxylase (Uroporphyrinogen Iii) (EC 4.1.1.37), encoded by A1SG_RS17565.
- Coproporphyrinogen III + 2 proton + O2 => 2 Carbon dioxide + 2 Water + Protoporphyrinogen IX in the cytosol. Coproporphyrinogen Oxidase (O2 Required) (EC 1.3.3.3), encoded by A1SG_RS04155.
- UroporphyrinogenI + 4 proton => 4 Carbon dioxide + Coproporphyrinogen I in the cytosol. uroporphyrinogen decarboxylase (uroporphyrinogen I) (EC 4.1.1.37), encoded by A1SG_RS17565.